# Exopolysaccharide biosynthesis - Sinorhizobium fredii NGR234
KEGG pathway rhi00543
Organism: Sinorhizobium fredii NGR234 (Prokaryotes > Bacteria > Alphaproteobacteria > Sinorhizobium)
Derived from the reference map by orthology, which does not show that the pathway is active here.
Class: Metabolism > Glycan biosynthesis and metabolism

Extracellular polysaccharides or exopolysaccharides (EPS) are diverse macromolecules synthesized by microorganisms and secreted into the surrounding environment. Major parts of biofilms for bacterial communities are formed by exopolysaccharides, such as colonic acid, alginate, Psl polysaccharide, poly-N-acetyl-glucosamine and vibrio polysaccharide. Other examples of EPSs include amylovoran and stewartan in plant-pathogenic bacteria, as well as industrially used xanthan.

Genes:
- NGR_b21310: putative colanic acid biosynthesis glycosyl transferase [K16703; EC 2.4.-.-]
- wcaK (NGR_b21330): colanic acid biosynthesis protein WcaK [K16710]
- cysE (NGR_c13220): serine acetyltransferase, CysE [K00640; EC 2.3.1.30]
- exoY2 (NGR_b18270): exopolysaccharide production protein ExoY [K16566]
- exoY1 (NGR_b13830): exopolysaccharide production protein ExoY [K16566]
- exoA (NGR_b18360): succinoglycan biosynthesis protein ExoA [K16557; EC 2.4.-.-]
- exoL (NGR_b18350): succinoglycan biosynthesis protein ExoL [K16558; EC 2.-.-.-]
- exoM (NGR_b18370): succinoglycan biosynthesis protein ExoM [K16556; EC 2.4.-.-]
- exoZ1 (NGR_b18240): exopolysaccharide production protein ExoZ [K16568]
- exoO (NGR_b18380): succinoglycan biosynthesis protein ExoO [K16555; EC 2.4.-.-]
- exoU2 (NGR_b19500): succinoglycan biosynthesis protein ExoU [K16564; EC 2.4.-.-]
- exoU1 (NGR_b18290): succinoglycan biosynthesis protein ExoU [K16564; EC 2.4.-.-]
- NGR_b13480: succinoglycan biosynthesis protein ExoH [K16560]
